Valine, leucine, and isoleucine metabolism in an organism or community that the file does not name
Subsystem of SRR9222181.asm1 (Gibbons-Lab/2021_microbiome_course_data), a genome-scale metabolic model of an organism or community that the file does not name. It holds 24 reactions and 18 genes.
The model file names no subsystems; reactions are grouped by the subsystem or pathway that their identifiers have in BiGG, VMH, KEGG or MetaCyc, so a group may be only a fragment of its pathway.

- (S)-3-Hydroxyisobutyryl-CoA + H2O => 3-Hydroxy-2-methylpropanoate + CoA + H+ in the cytosol. 3-hydroxyisobutyryl-CoA hydrolase (EC 3.1.2.4), no gene assigned.
- 3-Hydroxy-2-methylpropanoate + NAD+ => H+ + (S)-Methylmalonate semialdehyde + NADH in the cytosol. 3-hydroxyisobutyrate dehydrogenase (EC 1.1.1.35), encoded by k141_79_4.
- L-Alanine + (S)-Methylmalonate semialdehyde <=> L-3-Amino-isobutanoate + Pyruvate in the cytosol. L 3 aminoisobutyrate transaminase, no gene assigned.
- 2-Oxobutanoate + H+ + Pyruvate => (S)-2-Aceto-2-hydroxybutanoate + CO2 in the cytosol. 2-aceto-2-hydroxybutanoate synthase (EC 2.2.1.6), encoded by k141_653_42 or k141_653_43 or (k141_653_42 and k141_653_43).
- (S)-2-Aceto-2-hydroxybutanoate + H+ + NADPH <=> (R)-2,3-Dihydroxy-3-methylpentanoate + NADP+ in the cytosol. Ketol-acid reductoisomerase (2-Acetolactate) (EC 1.1.1.86), encoded by k141_653_44.
- (R)-2,3-Dihydroxy-3-methylpentanoate => (S)-3-Methyl-2-oxopentanoate + H2O in the cytosol. Dihydroxy-acid dehydratase (2,3-dihydroxy-3-methylpentanoate) (EC 4.2.1.9), encoded by k141_779_17.
- 2-Oxoglutarate + L-Isoleucine <=> (S)-3-Methyl-2-oxopentanoate + L-Glutamate in the cytosol. Isoleucine transaminase (EC 2.6.1.42), encoded by k141_129_18.
- 2-Oxoglutarate + L-Leucine <=> 4-Methyl-2-oxopentanoate + L-Glutamate in the cytosol. Leucine transaminase (EC 2.6.1.42, 2.6.1.6, 2.6.1.67), encoded by k141_129_18.
- 4-Methyl-2-oxopentanoate + L-Glutamate => 2-Oxoglutarate + L-Leucine in the cytosol. Leucine transaminase (irreversible) (EC 2.6.1.42, 2.6.1.6, 2.6.1.67), encoded by k141_722_39.
- 2-Oxoglutarate + L-Valine <=> 3-Methyl-2-oxobutanoate + L-Glutamate in the cytosol. Valine transaminase (EC 2.6.1.42, 2.6.1.6), encoded by k141_129_18.
- 3-Methyl-2-oxobutanoate + Acetyl-CoA + H2O => 3-Carboxy-3-hydroxy-4-methylpentanoate + CoA + H+ in the cytosol. 2-isopropylmalate synthase (EC 2.3.3.13), encoded by k141_727_1.
- 2-Isopropylmaleate + H2O <=> 3-Carboxy-3-hydroxy-4-methylpentanoate in the cytosol. 2-isopropylmalate hydratase (EC 4.2.1.33), encoded by k141_790_6 or k141_790_7 or (k141_779_2 and k141_779_3) or (k141_779_2 and k141_790_7) or (k141_790_6 and k141_790_7).
- 3-Methyl-2-oxobutanoate + L-Alanine <=> Pyruvate + L-Valine in the cytosol. Valine-pyruvate aminotransferase (EC 2.6.1.66), encoded by k141_140_39.
- H+ + 2 Pyruvate => (S)-2-Acetolactate + CO2 in the cytosol. Acetolactate synthase (EC 2.2.1.6), encoded by k141_653_42 or k141_653_43 or k141_7_44 or (k141_653_42 and k141_653_43).
- (R)-2,3-Dihydroxy-3-methylbutanoate + NADP+ <=> (S)-2-Acetolactate + H+ + NADPH in the cytosol. Ketol-acid reductoisomerase (2,3-dihydroxy-3-methylbutanoate) (EC 1.1.1.383, 1.1.1.86), encoded by k141_653_44.
- 2 Isobutyryl-CoA + O2 => 2 2-Methylprop-2-enoyl-CoA + 2 H2O in the cytosol. Acyl CoA dehydrogenase  isobutyryl CoA (EC 1.3.99.2), no gene assigned.
- (R)-2,3-Dihydroxy-3-methylbutanoate => 3-Methyl-2-oxobutanoate + H2O in the cytosol. Dihydroxy-acid dehydratase (2,3-dihydroxy-3-methylbutanoate) (EC 4.2.1.9), encoded by k141_779_17.
- 3-Carboxy-2-hydroxy-4-methylpentanoate + NAD+ => 3-Carboxy-4-methyl-2-oxopentanoate + H+ + NADH in the cytosol. 3-isopropylmalate dehydrogenase (EC 1.1.1.85), encoded by k141_790_8.
- 3-Carboxy-4-methyl-2-oxopentanoate + H+ => 4-Methyl-2-oxopentanoate + CO2 in the cytosol. 2-Oxo-4-methyl-3-carboxypentanoate decarboxylation (EC 1.1.1.85), encoded by k141_790_8 (can also be spontaneous).
- 3-Carboxy-2-hydroxy-4-methylpentanoate <=> 2-Isopropylmaleate + H2O in the cytosol. 3-isopropylmalate dehydratase (EC 4.2.1.33), encoded by k141_790_6 or (k141_779_2 and k141_779_3) or (k141_779_2 and k141_790_7) or (k141_790_6 and k141_790_7).
- 3-Methylbutanoic acid + ATP + CoA => AMP + Isovaleryl-CoA + Diphosphate in the cytosol. Isovaleryl CoA synthetase, encoded by k141_778_25.
- 2-Methyl-3-oxopropanoate + CoA + NAD+ => CO2 + NADH + Propanoyl-CoA in the cytosol. Methylmalonate semialdehyde dehydrogenase (EC 1.2.1.27), no gene assigned.
- L-Threonine => 2-Oxobutanoate + Ammonium in the cytosol. L-threonine deaminase (EC 4.3.1.19), encoded by k141_220_6 or k141_455_15 or k141_653_42 or k141_653_43 or k141_7_44.
- 2-Oxobutanoate + Hydroxy ethyl Thiamin diphosphate => (S)-2-Aceto-2-hydroxybutanoate + Thiamine diphosphate in the cytosol. Isoleucine biosynthesi step i, encoded by k141_653_42 or (k141_653_42 and k141_653_43).

Genes: k141_653_42, k141_653_43, k141_7_44, k141_779_17, k141_79_4, k141_129_18, k141_790_8, k141_790_6, k141_779_2, k141_779_3, k141_790_7, k141_727_1, k141_778_25, k141_653_44, k141_722_39, k141_220_6, k141_455_15, k141_140_39